A KEGG organism pathway
Organism: Christiangramia flava (Prokaryotes > Bacteria > Bacteroidota > Christiangramia) (part 6 of 6)
Derived from the reference map by orthology, which does not show that the pathway is active here.

Further reactions:
- Biotin <=> Biotinyl-5'-AMP. ATP + Biotin <=> Diphosphate + Biotinyl-5'-AMP (R01074, EC 6.3.4.15). Catalysed by BirA family transcriptional regulator, biotin operon repressor / biotin---[acetyl-CoA-carboxylase] ligase: GRFL_0659.
- Biotinyl-5'-AMP <=> Holo-[carboxylase]. Biotinyl-5'-AMP + Apo-[carboxylase] <=> AMP + Holo-[carboxylase] (R05145, EC 6.3.4.15). Catalysed by BirA family transcriptional regulator, biotin operon repressor / biotin---[acetyl-CoA-carboxylase] ligase: GRFL_0659.
- HCO3- <=> CO2. HCO3- + H+ <=> CO2 + H2O (R10092, EC 4.2.1.1). Catalysed by carbonic anhydrase: GRFL_1529; carbonic anhydrase: GRFL_2706.
- alpha-Maltose 1-phosphate <=> Amylose. alpha-Maltose 1-phosphate + Amylose(n) <=> Orthophosphate + Amylose(n+2) (R09994, EC 2.4.99.16). Catalysed by starch synthase (maltosyl-transferring): GRFL_1069.
- Starch <=> alpha-D-Glucose. Starch + H2O <=> D-Glucose + Starch (R01790, EC 3.2.1.3). Catalysed by glucan 1,4-alpha-glucosidase: GRFL_1054.
- Starch <=> Dextrin. Starch <=> Dextrin + Maltose (R02112, EC 3.2.1.1). Catalysed by alpha-amylase: GRFL_0201, GRFL_2435; maltose alpha-D-glucosyltransferase / alpha-amylase: GRFL_1070, GRFL_3166.
- Maltodextrin <=> Maltose. Maltodextrin + H2O <=> Maltose (R11262, EC 3.2.1.1). Catalysed by alpha-amylase: GRFL_0201, GRFL_2435; maltose alpha-D-glucosyltransferase / alpha-amylase: GRFL_1070, GRFL_3166.
- Maltose <=> D-Glucose. Maltose + H2O <=> 2 D-Glucose (R00028, EC 3.2.1.20). Catalysed by alpha-glucosidase: GRFL_0280, GRFL_0585, GRFL_1072.
- Maltose <=> D-Glucose. Maltose + Orthophosphate <=> D-Glucose + beta-D-Glucose 1-phosphate (R01555, EC 2.4.1.8). Catalysed by maltose phosphorylase: GRFL_0194.
- Maltose <=> alpha,alpha-Trehalose (R01557, EC 5.4.99.16). Catalysed by maltose alpha-D-glucosyltransferase / alpha-amylase: GRFL_1070, GRFL_3166.
- Tetrahydrobiopterin <=> 4a-Hydroxytetrahydrobiopterin. L-Phenylalanine + Tetrahydrobiopterin + Oxygen <=> L-Tyrosine + 4a-Hydroxytetrahydrobiopterin (R07211, EC 1.14.16.1). Catalysed by phenylalanine-4-hydroxylase: GRFL_2022.
- 4a-Hydroxytetrahydrobiopterin <=> Dihydrobiopterin. 4a-Hydroxytetrahydrobiopterin <=> Dihydrobiopterin + H2O (R04734, EC 4.2.1.96). Catalysed by 4a-hydroxytetrahydrobiopterin dehydratase: GRFL_3186.
- Tetrahydrobiopterin <=> 7,8-Dihydrobiopterin. Tetrahydrobiopterin + NADP+ <=> 7,8-Dihydrobiopterin + NADPH + H+ (R11765, EC 1.5.1.3). Catalysed by dihydrofolate reductase: GRFL_2064.
- O-Acetyl-L-serine <=> S-Sulfo-L-cysteine. O-Acetyl-L-serine + Thiosulfate <=> S-Sulfo-L-cysteine + Acetate (R03132, EC 2.5.1.144). Catalysed by S-sulfo-L-cysteine synthase (O-acetyl-L-serine-dependent): GRFL_3224.
- Naringenin <=> Naringenin 7-O-beta-D-glucoside. Naringenin 7-O-beta-D-glucoside + H2O <=> Naringenin + beta-D-Glucose (R13081, EC 3.2.1.21). Catalysed by beta-glucosidase: GRFL_0332, GRFL_1570, GRFL_2149.
- (S)-4-Hydroxymandelonitrile <=> Dhurrin. Dhurrin + H2O <=> (S)-4-Hydroxymandelonitrile + beta-D-Glucose (R10035, EC 3.2.1.21). Catalysed by beta-glucosidase: GRFL_0332, GRFL_1570, GRFL_2149.
- N-Acylsphingosine <=> Glucosylceramide. Glucosylceramide + H2O <=> D-Glucose + N-Acylsphingosine (R01498, EC 3.2.1.45). Catalysed by glucosylceramidase: GRFL_0925.
- L-Ribulose 5-phosphate <=> L-Ribulose. ATP + L-Ribulose <=> ADP + L-Ribulose 5-phosphate (R02439, EC 2.7.1.16). Catalysed by L-ribulokinase: GRFL_2265.
- Molybdoenzyme molybdenum cofactor <=> Cytidylyl molybdenum cofactor. Molybdoenzyme molybdenum cofactor + CTP <=> Cytidylyl molybdenum cofactor + Diphosphate (R11582, EC 2.7.7.76). Catalysed by molybdenum cofactor cytidylyltransferase: GRFL_1043.
- 5-Oxoproline <=> L-Glutamate. ATP + 5-Oxoproline + 2 H2O <=> ADP + Orthophosphate + L-Glutamate (R00251, EC 3.5.2.9). Catalysed by 5-oxoprolinase (ATP-hydrolysing) subunit A: GRFL_0184.
- Propanoate <=> Propanoyl-CoA. ATP + Propanoate + CoA <=> AMP + Diphosphate + Propanoyl-CoA (R00925, EC 6.2.1.1). Catalysed by acetyl-CoA synthetase: GRFL_0007.
- D-Tagatose 6-phosphate <=> D-Tagatose 1,6-bisphosphate. D-Tagatose 6-phosphate + ATP <=> D-Tagatose 1,6-bisphosphate + ADP (R03236, EC 2.7.1.11). Catalysed by 6-phosphofructokinase 1: GRFL_0191, GRFL_3043, GRFL_3314.
- D-Tagatose 6-phosphate <=> D-Tagatose 1,6-bisphosphate. CTP + D-Tagatose 6-phosphate <=> CDP + D-Tagatose 1,6-bisphosphate (R03237, EC 2.7.1.11). Catalysed by 6-phosphofructokinase 1: GRFL_0191, GRFL_3043, GRFL_3314.
- D-Tagatose 6-phosphate <=> D-Tagatose 1,6-bisphosphate. UTP + D-Tagatose 6-phosphate <=> UDP + D-Tagatose 1,6-bisphosphate (R03238, EC 2.7.1.11). Catalysed by 6-phosphofructokinase 1: GRFL_0191, GRFL_3043, GRFL_3314.
- D-Tagatose 6-phosphate <=> D-Tagatose 1,6-bisphosphate. ITP + D-Tagatose 6-phosphate <=> IDP + D-Tagatose 1,6-bisphosphate (R03239, EC 2.7.1.11). Catalysed by 6-phosphofructokinase 1: GRFL_0191, GRFL_3043, GRFL_3314.
- 4-Aminobutyraldehyde <=> 4-Aminobutanoate. 4-Aminobutyraldehyde + NADP+ + H2O <=> 4-Aminobutanoate + NADPH + H+ (R01986, EC 1.2.1.3). Catalysed by aldehyde dehydrogenase (NAD+): GRFL_2189.
- 4-Aminobutyraldehyde <=> 4-Aminobutanoate. 4-Aminobutyraldehyde + NAD+ + H2O <=> 4-Aminobutanoate + NADH + H+ (R02549, EC 1.2.1.3). Catalysed by aldehyde dehydrogenase (NAD+): GRFL_2189.
- Putrescine <=> N-Acetylputrescine. Acetyl-CoA + Putrescine <=> CoA + N-Acetylputrescine (R01154, EC 2.3.1.57). Catalysed by diamine N-acetyltransferase: GRFL_0445.
- N1-(3-Aminopropyl)agmatine <=> Spermidine. N1-(3-Aminopropyl)agmatine + H2O <=> Spermidine + Urea (R10347, EC 3.5.3.24). Catalysed by N1-aminopropylagmatine ureohydrolase: GRFL_1788.
- 3,4-Dihydroxymandelaldehyde <=> 3,4-Dihydroxyphenylethyleneglycol. 3,4-Dihydroxyphenylethyleneglycol + NAD+ <=> 3,4-Dihydroxymandelaldehyde + NADH + H+ (R04880, EC 1.1.1.1). Catalysed by alcohol dehydrogenase, propanol-preferring: GRFL_0151.
- Creatinine <=> Creatine. Creatinine + H2O <=> Creatine (R01884, EC 3.5.2.10). Catalysed by creatinine amidohydrolase: GRFL_1852.
- L-Glutamate 5-semialdehyde <=> L-Glutamate. L-Glutamate 5-semialdehyde + NAD+ + H2O <=> L-Glutamate + NADH + H+ (R00245, EC 1.2.1.88). Catalysed by 1-pyrroline-5-carboxylate dehydrogenase: GRFL_2211.
- 3'-Phosphoadenylyl sulfate <=> Adenylyl sulfate. 3'-Phosphoadenylyl sulfate + H2O <=> Adenylyl sulfate + Orthophosphate (R00508, EC 3.1.3.7). Catalysed by 3'(2'), 5'-bisphosphate nucleotidase: GRFL_1920; bifunctional oligoribonuclease and PAP phosphatase NrnA: GRFL_2645.
- D-Galactose <=> D-Tagatose (R13545, EC 5.3.1.4). Catalysed by L-arabinose isomerase: GRFL_2267.
- Arabinan <=> L-Arabinose. Arabinan + H2O <=> Arabinan + L-Arabinose (R01762, EC 3.2.1.55). Catalysed by alpha-L-arabinofuranosidase: GRFL_0590, GRFL_2259, GRFL_2264.
- Lactose <=> alpha-D-Glucose + D-Galactose. Lactose + H2O <=> alpha-D-Glucose + D-Galactose (R01678, EC 3.2.1.23). Catalysed by beta-galactosidase: GRFL_1625, GRFL_2253, GRFL_2284, GRFL_3361.
- sn-Glycerol 3-phosphate <=> Glycerone phosphate. sn-Glycerol 3-phosphate + NAD+ <=> Glycerone phosphate + NADH + H+ (R00842, EC 1.1.1.94). Catalysed by glycerol-3-phosphate dehydrogenase (NAD(P)+): GRFL_1538.
- sn-Glycerol 3-phosphate <=> Glycerone phosphate. sn-Glycerol 3-phosphate + NADP+ <=> Glycerone phosphate + NADPH + H+ (R00844, EC 1.1.1.94). Catalysed by glycerol-3-phosphate dehydrogenase (NAD(P)+): GRFL_1538.
- sn-Glycerol 3-phosphate <=> Glycerol. ATP + Glycerol <=> ADP + sn-Glycerol 3-phosphate (R00847, EC 2.7.1.30). Catalysed by glycerol kinase: GRFL_0864.
- sn-Glycerol 3-phosphate <=> Glycerone phosphate. sn-Glycerol 3-phosphate + FAD <=> Glycerone phosphate + FADH2 (R00848, EC 1.1.5.3). Catalysed by glycerol-3-phosphate dehydrogenase: GRFL_0863.
- N-Acetyl-D-glucosamine 6-phosphate <=> N-Acetylmuramic acid 6-phosphate. (R)-Lactate + N-Acetyl-D-glucosamine 6-phosphate <=> N-Acetylmuramic acid 6-phosphate + H2O (R08555, EC 4.2.1.126). Catalysed by N-acetylmuramic acid 6-phosphate etherase: GRFL_1403.
- Globotriaosylceramide <=> Globoside. H2O + Globoside <=> N-Acetyl-D-galactosamine + Globotriaosylceramide (R05963, EC 3.2.1.52). Catalysed by hexosaminidase: GRFL_0306, GRFL_1402.
- GM3 <=> GM2. GM2 + H2O <=> GM3 + N-Acetyl-D-galactosamine (R06004, EC 3.2.1.52). Catalysed by hexosaminidase: GRFL_0306, GRFL_1402.
- 4-(4-Deoxy-alpha-D-gluc-4-enuronosyl)-D-galacturonate <=> 5-Dehydro-4-deoxy-D-glucuronate. 4-(4-Deoxy-alpha-D-gluc-4-enuronosyl)-D-galacturonate <=> 2 5-Dehydro-4-deoxy-D-glucuronate (R04382, EC 4.2.2.6). Catalysed by oligogalacturonide lyase: GRFL_1429.
- 5-Dehydro-4-deoxy-D-glucuronate <=> (4S)-4,6-Dihydroxy-2,5-dioxohexanoate (R04383, EC 5.3.1.17). Catalysed by 4-deoxy-L-threo-5-hexosulose-uronate ketol-isomerase: GRFL_1447, GRFL_2162.
- Digalacturonate <=> 4-Deoxy-L-threo-hex-4-enopyranuronate. Digalacturonate <=> 4-Deoxy-L-threo-hex-4-enopyranuronate + D-Galacturonate (R13198, EC 4.2.2.6). Catalysed by oligogalacturonide lyase: GRFL_1429.
- Ethanolamine <=> Acetaldehyde. Ethanolamine <=> Acetaldehyde + Ammonia (R00749, EC 4.3.1.7). Catalysed by ethanolamine ammonia-lyase large subunit: GRFL_0145; ethanolamine ammonia-lyase small subunit: GRFL_0146.
- D-Glucose 6-phosphate <=> D-Glucose. ATP + D-Glucose <=> ADP + D-Glucose 6-phosphate (R00299, EC 2.7.1.2). Catalysed by glucokinase: GRFL_0927, GRFL_1399.
- D-Glucose 6-phosphate <=> D-Fructose 6-phosphate (R00771, EC 5.3.1.9). Catalysed by glucose-6-phosphate isomerase: GRFL_1249.
- Lactosylceramide <=> Glucosylceramide. Lactosylceramide + H2O <=> Glucosylceramide + D-Galactose (R03355, EC 3.2.1.23). Catalysed by beta-galactosidase: GRFL_1625, GRFL_2253, GRFL_2284, GRFL_3361.
- Lactosylceramide sulfate <=> Gangliotriaosylceramide-II3 sulfate. Gangliotriaosylceramide-II3 sulfate + H2O <=> Lactosylceramide sulfate + N-Acetyl-D-galactosamine (R12963, EC 3.2.1.52). Catalysed by hexosaminidase: GRFL_0306, GRFL_1402.
- Glutathione <=> Cys-Gly. Glutathione + H2O <=> Cys-Gly + L-Glutamate (R00494, EC 3.4.19.13). Catalysed by gamma-glutamyltranspeptidase / glutathione hydrolase: GRFL_0047.
- Cys-Gly <=> Glycine + L-Cysteine. Cys-Gly + H2O <=> L-Cysteine + Glycine (R00899, EC 3.4.11.2, 3.4.13.-). Catalysed by aminopeptidase N: GRFL_2486; dipeptidase D: GRFL_2642.
- Glutathione <=> (5-L-Glutamyl)-L-amino acid. Glutathione + L-Amino acid <=> Cys-Gly + (5-L-Glutamyl)-L-amino acid (R01262, EC 2.3.2.2). Catalysed by gamma-glutamyltranspeptidase / glutathione hydrolase: GRFL_0047.
- R-S-Glutathione <=> R-S-Cysteinylglycine. R-S-Glutathione + H2O <=> R-S-Cysteinylglycine + L-Glutamate (R03916, EC 2.3.2.2). Catalysed by gamma-glutamyltranspeptidase / glutathione hydrolase: GRFL_0047.
- R-S-Cysteinylglycine <=> S-Substituted L-cysteine. R-S-Cysteinylglycine + H2O <=> S-Substituted L-cysteine + Glycine (R04951, EC 3.4.11.2, 3.4.13.-). Catalysed by aminopeptidase N: GRFL_2486; dipeptidase D: GRFL_2642.
- Glutathione disulfide <=> Glutathione. 2 Glutathione + NADP+ <=> Glutathione disulfide + NADPH + H+ (R00115, EC 1.8.1.7). Catalysed by glutathione reductase (NADPH): GRFL_1240, GRFL_3375.
- L-Fucose <=> L-Fucono-1,5-lactone. L-Fucose + NAD+ <=> L-Fucono-1,5-lactone + NADH + H+ (R08926, EC 1.1.1.122). Catalysed by D-threo-aldose 1-dehydrogenase: GRFL_2858.
- 4-Hydroxy-2-oxoglutarate <=> Glyoxylate. 4-Hydroxy-2-oxoglutarate <=> Pyruvate + Glyoxylate (R00470, EC 4.1.3.42). Catalysed by 2-dehydro-3-deoxyphosphogluconate aldolase / (4S)-4-hydroxy-2-oxoglutarate aldolase: GRFL_2166.
- L-Asparagine <=> L-Aspartate. L-Asparagine + H2O <=> L-Aspartate + Ammonia (R00485, EC 3.5.1.1). Catalysed by L-asparaginase: GRFL_1857; L-asparaginase / beta-aspartyl-peptidase: GRFL_1506.
- L-Asparagine <=> L-Aspartate. ATP + L-Aspartate + L-Glutamine + H2O <=> AMP + Diphosphate + L-Asparagine + L-Glutamate (R00578, EC 6.3.5.4). Catalysed by asparagine synthase (glutamine-hydrolysing): GRFL_0718, GRFL_2399.
- ITP <=> IMP. ITP + H2O <=> IMP + Diphosphate (R00720, EC 3.6.1.66). Catalysed by XTP/dITP diphosphohydrolase: GRFL_2979.
- ITP <=> IDP. ATP + IDP <=> ADP + ITP (R00722, EC 2.7.4.6). Catalysed by nucleoside-diphosphate kinase: GRFL_2647.
- Ethanol <=> Acetaldehyde. Ethanol + NADP+ <=> Acetaldehyde + NADPH + H+ (R00746, EC 1.1.1.2). Catalysed by alcohol dehydrogenase (NADP+): GRFL_3606.
- Ethanol <=> Acetaldehyde. Ethanol + NAD+ <=> Acetaldehyde + NADH + H+ (R00754, EC 1.1.1.1). Catalysed by alcohol dehydrogenase, propanol-preferring: GRFL_0151.
- Dolichyl phosphate D-mannose <=> GDP-mannose + Dolichyl phosphate. GDP-mannose + Dolichyl phosphate <=> GDP + Dolichyl phosphate D-mannose (R01009, EC 2.4.1.83). Catalysed by dolichol-phosphate mannosyltransferase: GRFL_1880.
- O-Acetyl-L-homoserine <=> L-Homocysteine. O-Acetyl-L-homoserine + Hydrogen sulfide <=> L-Homocysteine + Acetate (R01287, EC 2.5.1.49). Catalysed by O-acetylhomoserine (thiol)-lyase: GRFL_2102.
- 2-Oxosuccinamate <=> Oxaloacetate. 2-Oxosuccinamate + H2O <=> Oxaloacetate + Ammonia (R00348, EC 3.5.1.3). Catalysed by omega-amidase: GRFL_1689.
- Acyl-[acyl-carrier protein] <=> trans-2,3-Dehydroacyl-[acyl-carrier protein]. Acyl-[acyl-carrier protein] + NADP+ <=> trans-2,3-Dehydroacyl-[acyl-carrier protein] + NADPH + H+ (R01404, EC 1.3.1.10). Catalysed by enoyl-[acyl-carrier protein] reductase I: GRFL_0419.
- 1,4-beta-D-Xylan <=> D-Xylose. D-Xylose + 1,4-beta-D-Xylan <=> 1,4-beta-D-Xylan + H2O (R01433, EC 3.2.1.37). Catalysed by xylan 1,4-beta-xylosidase: GRFL_0318.
- D-Xylose <=> D-Xylulose (R01432, EC 5.3.1.5). Catalysed by xylose isomerase: GRFL_0339.
- Cob(I)alamin <=> Cobamide coenzyme. ATP + Cob(I)alamin <=> Triphosphate + Cobamide coenzyme (R01492, EC 2.5.1.17). Catalysed by cob(I)alamin adenosyltransferase: GRFL_2357.
- Deoxycytidine <=> dCMP. dCMP + H2O <=> Deoxycytidine + Orthophosphate (R01664, EC 3.1.3.5). Catalysed by 5'-nucleotidase: GRFL_0429, GRFL_2776; 5'/3'-nucleotidase: GRFL_0999.
- Deoxycytidine <=> dCMP. ATP + Deoxycytidine <=> ADP + dCMP (R01666, EC 2.7.1.74). Catalysed by deoxyadenosine/deoxycytidine kinase: GRFL_2090.
- Pyridoxal <=> Pyridoxamine. Pyridoxamine + H2O + Oxygen <=> Pyridoxal + Ammonia + Hydrogen peroxide (R01710, EC 1.4.3.5). Catalysed by pyridoxamine 5'-phosphate oxidase: GRFL_3572.
- Pyridoxal <=> Pyridoxine. Pyridoxine + Oxygen <=> Pyridoxal + Hydrogen peroxide (R01711, EC 1.4.3.5). Catalysed by pyridoxamine 5'-phosphate oxidase: GRFL_3572.
- (R)-S-Lactoylglutathione <=> (R)-Lactate. (R)-S-Lactoylglutathione + H2O <=> Glutathione + (R)-Lactate (R01736, EC 3.1.2.6). Catalysed by hydroxyacylglutathione hydrolase: GRFL_1593, GRFL_1656, GRFL_2860, GRFL_3397, GRFL_3448.
- O-Acetyl-L-homoserine <=> L-Homocysteine. O-Acetyl-L-homoserine + Thiosulfate + Thioredoxin + H+ <=> L-Homocysteine + Sulfite + Thioredoxin disulfide + Acetate (R02026). Catalysed by O-acetylhomoserine (thiol)-lyase: GRFL_2102.
- Imidazole-4-acetaldehyde <=> Imidazole-4-acetate. Imidazole-4-acetaldehyde + NAD+ + H2O <=> Imidazole-4-acetate + NADH + H+ (R04065, EC 1.2.1.3). Catalysed by aldehyde dehydrogenase (NAD+): GRFL_2189.
- (S)-Lactaldehyde <=> Methylglyoxal. (S)-Lactaldehyde + NADP+ <=> Methylglyoxal + NADPH + H+ (R02260, EC 1.1.1.283). Catalysed by methylglyoxal/glyoxal reductase: GRFL_2730.
- Nicotinamide-beta-riboside <=> Nicotinamide. Nicotinamide-beta-riboside + Orthophosphate <=> Nicotinamide + alpha-D-Ribose 1-phosphate (R02294, EC 2.4.2.1). Catalysed by purine-nucleoside phosphorylase: GRFL_1773.
- Nicotinamide-beta-riboside <=> Nicotinamide D-ribonucleotide. Nicotinamide D-ribonucleotide + H2O <=> Nicotinamide-beta-riboside + Orthophosphate (R02323, EC 3.1.3.5). Catalysed by 5'-nucleotidase: GRFL_0429, GRFL_2776; 5'/3'-nucleotidase: GRFL_0999.
- Nicotinamide D-ribonucleotide <=> NAD+. ATP + Nicotinamide D-ribonucleotide <=> Diphosphate + NAD+ (R00137, EC 2.7.7.18). Catalysed by nicotinate-nucleotide adenylyltransferase: GRFL_1540.
- L-Rhamnose <=> L-Rhamnulose (R02437, EC 5.3.1.14). Catalysed by L-rhamnose isomerase / sugar isomerase: GRFL_1442.
- Deoxycytidine <=> Deoxyuridine. Deoxycytidine + H2O <=> Deoxyuridine + Ammonia (R02485, EC 3.5.4.5). Catalysed by cytidine deaminase: GRFL_0841.
- Deoxyuridine <=> dUMP. ATP + Deoxyuridine <=> ADP + dUMP (R02099, EC 2.7.1.21). Catalysed by thymidine kinase: GRFL_1467.
- Deoxyuridine <=> dUMP. dUMP + H2O <=> Deoxyuridine + Orthophosphate (R02102, EC 3.1.3.5). Catalysed by 5'-nucleotidase: GRFL_0429, GRFL_2776; 5'/3'-nucleotidase: GRFL_0999.
- Deoxyuridine <=> Uracil. Deoxyuridine + Orthophosphate <=> Uracil + 2-Deoxy-D-ribose 1-phosphate (R02484, EC 2.4.2.3, 2.4.2.4, 2.4.2.1). Catalysed by uridine phosphorylase: GRFL_3290; thymidine phosphorylase: GRFL_3049; purine-nucleoside phosphorylase: GRFL_1773.
- (R)-Lactaldehyde <=> Methylglyoxal. (R)-Lactaldehyde + NAD+ <=> Methylglyoxal + NADH + H+ (R02527, EC 1.1.1.79). Catalysed by glyoxylate/hydroxypyruvate reductase: GRFL_2097.
- (R)-S-Lactoylglutathione <=> Methylglyoxal. (R)-S-Lactoylglutathione <=> Glutathione + Methylglyoxal (R02530, EC 4.4.1.5). Catalysed by lactoylglutathione lyase: GRFL_1064.
- beta-D-Fructose 6-phosphate <=> alpha-D-Glucose 6-phosphate. alpha-D-Glucose 6-phosphate <=> beta-D-Fructose 6-phosphate (R02740, EC 5.3.1.9). Catalysed by glucose-6-phosphate isomerase: GRFL_1249.
- 3-Oxoacyl-[acyl-carrier protein] <=> (3R)-3-Hydroxyacyl-[acyl-carrier protein]. (3R)-3-Hydroxyacyl-[acyl-carrier protein] + NADP+ <=> 3-Oxoacyl-[acyl-carrier protein] + NADPH + H+ (R02767, EC 1.1.1.100). Catalysed by 3-oxoacyl-[acyl-carrier protein] reductase: GRFL_3338, GRFL_3496.
- (3R)-3-Hydroxyacyl-[acyl-carrier protein] <=> trans-2,3-Dehydroacyl-[acyl-carrier protein]. (3R)-3-Hydroxyacyl-[acyl-carrier protein] <=> trans-2,3-Dehydroacyl-[acyl-carrier protein] + H2O (R10208, EC 4.2.1.59). Catalysed by 3-hydroxyacyl-[acyl-carrier-protein] dehydratase: GRFL_3326; UDP-3-O-[3-hydroxymyristoyl] N-acetylglucosamine deacetylase / 3-hydroxyacyl-[acyl-carrier-protein] dehydratase: GRFL_3504.
- UDP-N-acetylmuramoyl-L-alanine <=> UDP-N-acetylmuramoyl-L-alanyl-D-glutamate. ATP + UDP-N-acetylmuramoyl-L-alanine + D-Glutamate <=> ADP + Orthophosphate + UDP-N-acetylmuramoyl-L-alanyl-D-glutamate (R02783, EC 6.3.2.9). Catalysed by UDP-N-acetylmuramoylalanine--D-glutamate ligase: GRFL_0733.
- UDP-N-acetylmuramoyl-L-alanyl-gamma-D-glutamyl-L-lysine <=> UDPMurNAc(oyl-L-Ala-D-gamma-Glu-L-Lys-D-Ala-D-Ala). ATP + UDP-N-acetylmuramoyl-L-alanyl-gamma-D-glutamyl-L-lysine + D-Alanyl-D-alanine <=> ADP + Orthophosphate + UDPMurNAc(oyl-L-Ala-D-gamma-Glu-L-Lys-D-Ala-D-Ala) (R04573, EC 6.3.2.10). Catalysed by UDP-N-acetylmuramoyl-tripeptide--D-alanyl-D-alanine ligase: GRFL_0845.
- UDPMurNAc(oyl-L-Ala-D-gamma-Glu-L-Lys-D-Ala-D-Ala) <=> MurAc(oyl-L-Ala-D-gamma-Glu-L-Lys-D-Ala-D-Ala)-diphospho-undecaprenol. UDPMurNAc(oyl-L-Ala-D-gamma-Glu-L-Lys-D-Ala-D-Ala) + di-trans,poly-cis-Undecaprenyl phosphate <=> UMP + MurAc(oyl-L-Ala-D-gamma-Glu-L-Lys-D-Ala-D-Ala)-diphospho-undecaprenol (R05629, EC 2.7.8.13). Catalysed by phospho-N-acetylmuramoyl-pentapeptide-transferase: GRFL_0734.
- MurAc(oyl-L-Ala-D-gamma-Glu-L-Lys-D-Ala-D-Ala)-diphospho-undecaprenol <=> Undecaprenyl-diphospho-N-acetylmuramoyl-(N-acetylglucosamine)-L-alanyl-gamma-D-glutamyl-L-lysyl-D-alanyl-D-alanine. MurAc(oyl-L-Ala-D-gamma-Glu-L-Lys-D-Ala-D-Ala)-diphospho-undecaprenol + UDP-N-acetyl-alpha-D-glucosamine <=> Undecaprenyl-diphospho-N-acetylmuramoyl-(N-acetylglucosamine)-L-alanyl-gamma-D-glutamyl-L-lysyl-D-alanyl-D-alanine + UDP (R05662, EC 2.4.1.227). Catalysed by UDP-N-acetylglucosamine--N-acetylmuramyl-(pentapeptide) pyrophosphoryl-undecaprenol N-acetylglucosamine transferase: GRFL_0731.
- XTP <=> Xanthosine 5'-phosphate. XTP + H2O <=> Xanthosine 5'-phosphate + Diphosphate (R02720, EC 3.6.1.66). Catalysed by XTP/dITP diphosphohydrolase: GRFL_2979.
- Tropine <=> Tropinone. Tropine + NADP+ <=> Tropinone + NADPH + H+ (R02832, EC 1.1.1.206). Catalysed by tropinone reductase I: GRFL_0690.
- Pantetheine <=> Pantetheine 4'-phosphate. ATP + Pantetheine <=> ADP + Pantetheine 4'-phosphate (R02971, EC 2.7.1.33). Catalysed by type III pantothenate kinase: GRFL_1016.
- UDP-N-acetylmuramoyl-L-alanine <=> UDP-N-acetylmuramate. ATP + UDP-N-acetylmuramate + L-Alanine <=> ADP + Orthophosphate + UDP-N-acetylmuramoyl-L-alanine (R03193, EC 6.3.2.8). Catalysed by UDP-N-acetylmuramate--alanine ligase: GRFL_0730.
- 4-Trimethylammoniobutanal <=> 4-Trimethylammoniobutanoate. 4-Trimethylammoniobutanal + NAD+ + H2O <=> 4-Trimethylammoniobutanoate + NADH + H+ (R03283, EC 1.2.1.3). Catalysed by aldehyde dehydrogenase (NAD+): GRFL_2189.
- 3'-AMP <=> Adenosine. 3'-AMP + H2O <=> Adenosine + Orthophosphate (R01562, EC 3.1.3.6). Catalysed by 5'/3'-nucleotidase: GRFL_0999.
- 3'-UMP <=> Uridine. 3'-UMP + H2O <=> Uridine + Orthophosphate (R01877, EC 3.1.3.6). Catalysed by 5'/3'-nucleotidase: GRFL_0999.
- Carbamate <=> Carbamoyl phosphate. ATP + Carbamate <=> ADP + Carbamoyl phosphate (R01395, EC 6.3.5.5). Catalysed by carbamoyl-phosphate synthase large subunit: GRFL_2955; carbamoyl-phosphate synthase small subunit: GRFL_0770.
- D-Allose 6-phosphate <=> D-Allulose 6-phosphate (R09030, EC 5.3.1.6). Catalysed by ribose 5-phosphate isomerase B: GRFL_1387.
- L-Selenocysteine <=> L-Alanine + Hydrogen selenide. L-Selenocysteine + Reduced acceptor <=> Hydrogen selenide + L-Alanine + Acceptor (R03599, EC 4.4.1.16). Catalysed by cysteine desulfurase / selenocysteine lyase: GRFL_1219.
- Glutaminyl-tRNA <=> L-Glutamine. ATP + L-Glutamine + tRNA(Gln) <=> AMP + Diphosphate + Glutaminyl-tRNA (R03652, EC 6.1.1.18). Catalysed by glutaminyl-tRNA synthetase: GRFL_1381.
- 3'-CMP <=> Cytidine. 3'-CMP + H2O <=> Cytidine + Orthophosphate (R02370, EC 3.1.3.6). Catalysed by 5'/3'-nucleotidase: GRFL_0999.
- Globoside <=> alpha-D-Galactosyl-(1->4)-beta-D-galactosyl-(1->4)-beta-D-glucosyl-(1<->1)-ceramide. alpha-D-Galactosyl-(1->4)-beta-D-galactosyl-(1->4)-beta-D-glucosyl-(1<->1)-ceramide + N-Acetyl-D-galactosamine <=> Globoside + H2O (R04184, EC 3.2.1.52). Catalysed by hexosaminidase: GRFL_0306, GRFL_1402.
- N-Acetyl-D-galactosaminyl-(N-acetylneuraminyl)-D-galactosyl-D-glucosylceramide <=> GM3. N-Acetyl-D-galactosaminyl-(N-acetylneuraminyl)-D-galactosyl-D-glucosylceramide + H2O <=> GM3 + N-Acetyl-D-galactosamine (R04586, EC 3.2.1.52). Catalysed by hexosaminidase: GRFL_0306, GRFL_1402.
- Phenylpropanoate <=> cis-3-(Carboxy-ethyl)-3,5-cyclo-hexadiene-1,2-diol. Phenylpropanoate + Oxygen + NADH + H+ <=> cis-3-(Carboxy-ethyl)-3,5-cyclo-hexadiene-1,2-diol + NAD+ (R06782, EC 1.14.12.19). Catalysed by 3-phenylpropionate/trans-cinnamate dioxygenase ferredoxin reductase component: GRFL_1778.
- 5-Hydroxyindoleacetaldehyde <=> 5-Hydroxyindoleacetate. 5-Hydroxyindoleacetaldehyde + NAD+ + H2O <=> 5-Hydroxyindoleacetate + H+ + NADH (R04903, EC 1.2.1.3). Catalysed by aldehyde dehydrogenase (NAD+): GRFL_2189.
- L-Selenocystathionine <=> Selenohomocysteine. L-Selenocystathionine + H2O <=> Selenohomocysteine + Ammonia + Pyruvate (R04941, EC 4.4.1.13). Catalysed by cysteine-S-conjugate beta-lyase: GRFL_1552, GRFL_2621.
- Selenohomocysteine <=> L-Selenomethionine. Selenohomocysteine + 5-Methyltetrahydropteroyltri-L-glutamate <=> L-Selenomethionine + Tetrahydropteroyltri-L-glutamate (R09365, EC 2.1.1.13). Catalysed by 5-methyltetrahydrofolate--homocysteine methyltransferase: GRFL_2114, GRFL_2115.
- L-Selenomethionine <=> Methaneselenol. L-Selenomethionine + H2O <=> Methaneselenol + Ammonia + 2-Oxobutanoate (R04770, EC 4.4.1.11). Catalysed by methionine-gamma-lyase: GRFL_0228.
- L-Selenomethionine <=> Selenomethionyl-tRNA(Met). ATP + L-Selenomethionine + tRNA(Met) <=> AMP + Diphosphate + Selenomethionyl-tRNA(Met) (R04773, EC 6.1.1.10). Catalysed by methionyl-tRNA synthetase: GRFL_1195.
- D-Urobilinogen <=> Bilirubin beta-diglucuronide. Bilirubin beta-diglucuronide + 2 H2O + 3 Reduced acceptor <=> D-Urobilinogen + 2 D-Glucuronate + 3 Acceptor (R04979, EC 3.2.1.31). Catalysed by beta-glucuronidase: GRFL_2250.
- GA2 <=> Lactosylceramide. GA2 + H2O <=> Lactosylceramide + N-Acetyl-D-galactosamine (R03492, EC 3.2.1.52). Catalysed by hexosaminidase: GRFL_0306, GRFL_1402.
- Guanosine 3'-phosphate <=> Guanosine. Guanosine 3'-phosphate + H2O <=> Guanosine + Orthophosphate (R02148, EC 3.1.3.6). Catalysed by 5'/3'-nucleotidase: GRFL_0999.
- trans-3-Chloroacrylic acid <=> trans-3-Chloroallyl aldehyde. trans-3-Chloroallyl aldehyde + H2O <=> trans-3-Chloroacrylic acid + 2 H+ (R05237, EC 1.2.1.3). Catalysed by aldehyde dehydrogenase (NAD+): GRFL_2189.
- trans-3-Chloroallyl aldehyde <=> trans-3-Chloro-2-propene-1-ol. trans-3-Chloro-2-propene-1-ol + NAD+ <=> trans-3-Chloroallyl aldehyde + NADH + H+ (R05233, EC 1.1.1.1). Catalysed by alcohol dehydrogenase, propanol-preferring: GRFL_0151.
- cis-3-Chloroacrylic acid <=> cis-3-Chloroallyl aldehyde. cis-3-Chloroallyl aldehyde + H2O <=> cis-3-Chloroacrylic acid + 2 H+ (R05238, EC 1.2.1.3). Catalysed by aldehyde dehydrogenase (NAD+): GRFL_2189.
- cis-3-Chloroallyl aldehyde <=> cis-3-Chloro-2-propene-1-ol. cis-3-Chloro-2-propene-1-ol + NAD+ <=> cis-3-Chloroallyl aldehyde + NADH + H+ (R05234, EC 1.1.1.1). Catalysed by alcohol dehydrogenase, propanol-preferring: GRFL_0151.
- Chloroacetic acid <=> Chloroacetaldehyde. Chloroacetaldehyde + NAD+ + H2O <=> Chloroacetic acid + NADH + H+ (R05286, EC 1.2.1.3). Catalysed by aldehyde dehydrogenase (NAD+): GRFL_2189.
- cis-2-Chloro-4-carboxymethylenebut-2-en-1,4-olide <=> 2-Chloromaleylacetate. cis-2-Chloro-4-carboxymethylenebut-2-en-1,4-olide + H2O <=> 2-Chloromaleylacetate (R05511, EC 3.1.1.45). Catalysed by carboxymethylenebutenolidase: GRFL_2919.
- 4-Chlorocatechol <=> 5-Chloro-2-hydroxymuconic semialdehyde. 4-Chlorocatechol + Oxygen <=> 5-Chloro-2-hydroxymuconic semialdehyde (R05406, EC 1.13.11.2). Catalysed by catechol 2,3-dioxygenase: GRFL_2775.
- L-Allothreonine <=> Glycine. L-Allothreonine <=> Glycine + Acetaldehyde (R06171, EC 4.1.2.48). Catalysed by threonine aldolase: GRFL_3529.
- 4-Fluoromuconolactone <=> 2-Maleylacetate. 4-Fluoromuconolactone + H2O <=> 2-Maleylacetate + Hydrofluoric acid (R08121, EC 3.1.1.45). Catalysed by carboxymethylenebutenolidase: GRFL_2919.
- Linamarin <=> Acetone cyanohydrin. Linamarin + H2O <=> Acetone cyanohydrin + beta-D-Glucose (R10040, EC 3.2.1.21). Catalysed by beta-glucosidase: GRFL_0332, GRFL_1570, GRFL_2149.
- L-Allothreonine <=> L-2-Amino-3-oxobutanoic acid. L-Allothreonine + NADP+ <=> L-2-Amino-3-oxobutanoic acid + NADPH + H+ (R10851, EC 1.1.1.381). Catalysed by 3-hydroxy acid dehydrogenase / malonic semialdehyde reductase: GRFL_1517.
- (S)-2-Aminobutanoate <=> 2-Oxobutanoate. (S)-2-Aminobutanoate + 2-Oxoglutarate <=> 2-Oxobutanoate + L-Glutamate (R10991, EC 2.6.1.42). Catalysed by branched-chain amino acid aminotransferase: GRFL_2327, GRFL_3123.
- gamma-L-Glutamyl-L-2-aminobutyrate <=> Ophthalmate. ATP + gamma-L-Glutamyl-L-2-aminobutyrate + Glycine <=> ADP + Orthophosphate + Ophthalmate (R10994, EC 6.3.2.3). Catalysed by glutathione synthase: GRFL_3470.
- H. pylori KDO2-lipid IVA <=> Stearoyl-KDO2-lipid IVA. Octadecanoyl-[acyl-carrier protein] + H. pylori KDO2-lipid IVA <=> Stearoyl-KDO2-lipid IVA + Acyl-carrier protein (R12193, EC 2.3.1.-). Catalysed by Kdo2-lipid IVA lauroyltransferase/acyltransferase: GRFL_0119.
- Daidzin <=> Daidzein. Daidzin + H2O <=> Daidzein + beta-D-Glucose (R13051, EC 3.2.1.21). Catalysed by beta-glucosidase: GRFL_0332, GRFL_1570, GRFL_2149.
- Acyl-[acyl-carrier protein] + Malonyl-[acyl-carrier protein] <=> 3-Oxoacyl-[acyl-carrier protein] + CO2 + Acyl-carrier protein (R02768, EC 2.3.1.179, 2.3.1.41). Catalysed by 3-oxoacyl-[acyl-carrier-protein] synthase I: GRFL_3334; 3-oxoacyl-[acyl-carrier-protein] synthase II: GRFL_1492, GRFL_3331.

Other genes on the map:
- GRFL_1597: Cytochrome c oxidase subunit CcoP [K00406]
- GRFL_1344: ATP synthase A chain [K02108]
- GRFL_1342: ATP synthase B chain [K02109]
- GRFL_1343: ATP synthase C chain [K02110]
- GRFL_1340: ATP synthase alpha chain [K02111; EC 7.1.2.2, 7.2.2.1]
- GRFL_1711: ATP synthase beta chain [K02112; EC 7.1.2.2, 7.2.2.1]
- GRFL_1341: ATP synthase delta chain [K02113]
- GRFL_1712: ATP synthase epsilon chain [K02114]
- GRFL_1339: ATP synthase gamma chain [K02115]
- GRFL_1962: Cytochrome c oxidase polypeptide I [K02274; EC 7.1.1.9]
- GRFL_1961: Cytochrome c oxidase polypeptide II [K02275; EC 7.1.1.9]
- GRFL_1975: Alternative cytochrome c oxidase polypeptide CoxO [K02276; EC 7.1.1.9]
- GRFL_1976: Alternative cytochrome c oxidase polypeptide CoxP [K02276; EC 7.1.1.9]
- GRFL_1414: Glucosamine-6-phosphate deaminase [K02564; EC 3.5.99.6]
- GRFL_0736: Cell division protein FtsI [Peptidoglycan synthetase] [K03587; EC 3.4.16.4]
- GRFL_1457: Monofunctional biosynthetic peptidoglycan transglycosylase [K03814; EC 2.4.99.28]
- GRFL_2892: NADH dehydrogenase [K03885; EC 1.6.5.9]
- GRFL_3038: NADH dehydrogenase [K03885; EC 1.6.5.9]
- GRFL_1317: Monofunctional biosynthetic peptidoglycan transglycosylase [K05366; EC 2.4.99.28, 3.4.16.4]
- GRFL_3228: Multimodular transpeptidase-transglycosylase [K05366; EC 2.4.99.28, 3.4.16.4]
- GRFL_0995: Penicillin-binding protein 2 (PBP-2) [K05515; EC 3.4.16.4]
- GRFL_0722: D-alanyl-D-alanine carboxypeptidase [K07259; EC 3.4.16.4, 3.4.21.-]
- GRFL_1599: Cytochrome c oxidase subunit CcoN [K15862; EC 7.1.1.9]
- GRFL_2257: hypothetical protein [K21162]
- GRFL_2911: hypothetical protein [K21162]

This pathway is Metabolic pathways - Christiangramia flava.
KEGG pathway gfl01100

Modules complete in this genome:
- Lysine biosynthesis, DAP aminotransferase pathway, aspartate => lysine (M00527)
- Valine/isoleucine biosynthesis, pyruvate => valine / 2-oxobutanoate => isoleucine (M00019)
- Tryptophan biosynthesis, chorismate => tryptophan (M00023)
- C10-C20 isoprenoid biosynthesis, bacteria (M00364)
- Histidine biosynthesis, PRPP => histidine (M00026)
- De novo purine biosynthesis, PRPP + glutamine => IMP (M00048)
- Adenine ribonucleotide biosynthesis, IMP => ADP,ATP (M00049)
- Guanine ribonucleotide biosynthesis, IMP => GDP,GTP (M00050)
- Pyrimidine ribonucleotide biosynthesis, UMP => UDP/UTP,CDP/CTP (M00052)
- Deoxyribonucleotide biosynthesis, ADP/GDP/CDP/UDP => dATP/dGTP/dCTP/dUTP (M00053)
- beta-Oxidation, acyl-CoA synthesis (M00086)
- CMP-KDO biosynthesis, ribulose-5P => CMP-KDO (M00063)
- Histidine degradation, histidine => N-formiminoglutamate => glutamate (M00045)
- Citrate cycle, first carbon oxidation, oxaloacetate => 2-oxoglutarate (M00010)
- Citrate cycle, second carbon oxidation, 2-oxoglutarate => oxaloacetate (M00011)
- Glycolysis, core module involving three-carbon compounds (M00002)
- Gluconeogenesis, oxaloacetate => fructose-6P (M00003)
- PRPP biosynthesis, ribose-5P => PRPP (M00005)
- Glycolysis (Embden-Meyerhof pathway), glucose => pyruvate (M00001)
- Pantothenate biosynthesis, valine/L-aspartate => pantothenate (M00119)
- Pentose phosphate pathway, non-oxidative phase, fructose-6P => ribose-5P (M00007)
- Citrate cycle (TCA cycle, Krebs cycle) (M00009)
- Proline biosynthesis, glutamate => proline (M00015)
- Threonine biosynthesis, aspartate => homoserine => threonine (M00018)
- Coenzyme A biosynthesis, pantothenate => CoA (M00120)
- Heme biosynthesis, plants and bacteria, glutamate => heme (M00121)
- Biotin biosynthesis, pimeloyl-ACP/CoA => biotin (M00123)
- Lycopene biosynthesis, geranylgeranyl-PP => lycopene (M00097)
- Assimilatory sulfate reduction, sulfate => H2S (M00176)
- Cytochrome c oxidase, prokaryotes (M00155)
- Glycine cleavage system (M00621)
- Galactose degradation, Leloir pathway, galactose => alpha-D-glucose-1P (M00632)
- UDP-Gal biosynthesis, Gal => UDP-Gal (M00554)
- Isoleucine biosynthesis, threonine => 2-oxobutanoate => isoleucine (M00570)
- Galacturonate degradation, bacteria, galacturonate => pyruvate + glyceraldehyde-3P (M00631)
- F-type ATPase, prokaryotes and chloroplasts (M00157)
- Leucine biosynthesis, 2-oxoisovalerate => 2-oxoisocaproate (M00432)
- Fatty acid biosynthesis, initiation (M00082)
- Fatty acid biosynthesis, elongation (M00083)
- CAM (Crassulacean acid metabolism), dark (M00168)
- Pyruvate oxidation, pyruvate => acetyl-CoA (M00307)
- Phosphatidylethanolamine (PE) biosynthesis, PA => PS => PE (M00093)
- dTDP-L-Rha biosynthesis, Glc-1P => dTDP-L-Rha (M00793)
- Lipoic acid biosynthesis, plants and bacteria, octanoyl-ACP => dihydrolipoyl-E2/H (M00881)
- Proline degradation, proline => glutamate (M00970)
- Proline metabolism (M00972)
- Guanine ribonucleotide degradation, GMP => Urate (M00959)
- GDP-L-Fuc biosynthesis, GDP-Man => GDP-L-Fuc (M01016)
- UDP-GalNAcA biosynthesis, UDP-GlcNAc => UDP-GalNAcA (M01036)
- Zeaxanthin biosynthesis, lycopene => beta-carotene => zeaxanthin (M01045)
- GDP-Man biosynthesis, Fru-6P => GDP-Man (M01000)
